Cardiolipin Biosynthesis CL(20:3(11Z,14Z,17Z)/22:6(4Z,7Z,10Z,13Z,16Z,19Z)/22:6(4Z,7Z,10Z,13Z,16Z,19Z)/16:0) (SMP0287137)

Organism: Homo sapiens
Category: Metabolite Pathway / Metabolic

Description
Cardiolipin (CL) is an important component of the inner mitochondrial membrane where it constitutes about 20% of the total lipid composition. It is essential for the optimal function of numerous enzymes that are involved in mitochondrial energy metabolism (Wikipedia). Cardiolipin biosynthesis occurs mainly in the mitochondria, but there also exists an alternative synthesis route for CDP-diacylglycerol that takes place in the endoplasmic reticulum. This second route may supplement this pathway. All membrane-localized enzymes are coloured dark green in the image. First, dihydroxyacetone phosphate (or glycerone phosphate) from glycolysis is used by the cytosolic enzyme glycerol-3-phosphate dehydrogenase [NAD(+)] to synthesize sn-glycerol 3-phosphate. Second, the mitochondrial outer membrane enzyme glycerol-3-phosphate acyltransferase esterifies an acyl-group to the sn-1 position of sn-glycerol 3-phosphate to form 1-acyl-sn-glycerol 3-phosphate (lysophosphatidic acid or LPA). Third, the enzyme 1-acyl-sn-glycerol-3-phosphate acyltransferase converts LPA into phosphatidic acid (PA or 1,2-diacyl-sn-glycerol 3-phosphate) by esterifying an acyl-group to the sn-2 position of the glycerol backbone. PA is then transferred to the inner mitochondrial membrane to continue cardiolipin synthesis. Fourth, magnesium-dependent phosphatidate cytidylyltransferase catalyzes the conversion of PA into CDP-diacylglycerol. Fifth, CDP-diacylglycerol--glycerol-3-phosphate 3-phosphatidyltransferase synthesizes phosphatidylglycerophosphate (PGP). Sixth, phosphatidylglycerophosphatase and protein-tyrosine phosphatase dephosphorylates PGP to form phosphatidylglycerol (PG). Last, cardiolipin synthase catalyzes the synthesis of cardiolipin by transferring a phosphatidyl group from a second CDP-diacylglycerol to PG. It requires a divalent metal cation cofactor.

Reactions among these elements
1. Dihydroxyacetone phosphate + NADH => Glycerol 3-phosphate + NAD; catalyst: Glycerol-3-phosphate dehydrogenase [NAD(+)], cytoplasmic (GPD1)

Proteins
Glycerol-3-phosphate dehydrogenase [NAD(+)], cytoplasmic (GPD1, P21695); 1-Acyl-sn-glycerol-3-phosphate acyltransferase epsilon (AGPAT5, Q9NUQ2); Phosphatidate cytidylyltransferase 2 (CDS2, O95674); CDP-diacylglycerol--glycerol-3-phosphate 3-phosphatidyltransferase, mitochondrial (PGS1, Q32NB8); Phosphatidylglycerophosphatase and protein-tyrosine phosphatase 1 (PTPMT1, Q8WUK0); Cardiolipin synthase (CRLS1, Q9UJA2); Glycerol-3-phosphate acyltransferase

Genes in the diagram
GPAM

Metabolites
CDP-DG(22:6(4Z,7Z,10Z,13Z,16Z,19Z)/16:0); Coenzyme A; Cytidine monophosphate; Cytidine triphosphate; Dihydroxyacetone phosphate; Docosahexaenoyl-CoA; Eicosatrienoyl-CoA; Glycerol 3-phosphate; Hydrogen Ion; NAD; NADH; PG(16:0/16:0); Phosphate; Pyrophosphate; Water

References
PMID 16678169, PMID 21173190, PMID 22409430, PMID 16460752, PMID 24549054, PMID 7772607, PMID 14702039, PMID 17974005